F. saccharivorans H1 (complicatedZ/CGP): Porphyrin and chlorophyll metabolism
Organism: an organism or community that the file does not name
26 reactions and 18 genes.
The model file names no subsystems; reactions are grouped by the subsystem or pathway that their identifiers have in BiGG, VMH, KEGG or MetaCyc, so a group may be only a fragment of its pathway.

- H+ + L-Threonine phosphate => CO2 + (R)-1-Aminopropan-2-yl phosphate in the cytosol. L-threonine-O-3-phosphate carboxy-lyase (EC 4.1.1.81), encoded by NOIBFMEG_00426.
- ATP + (R)-1-Aminopropan-2-yl phosphate + Adenosylcobyric acid => ADP + Phosphate + H+ + Adenosyl cobinamide phosphate in the cytosol. adenosylcobyric acid:(R)-1-aminopropan-2-yl phosphate ligase (EC 6.3.1.10), encoded by NOIBFMEG_00427.
- GTP + Adenosyl cobinamide phosphate => PPi + H+ + Adenosylcobinamide-GDP in the cytosol. Adenosyl cobinamide phosphate guanyltransferase (EC 2.7.7.62), encoded by NOIBFMEG_00446.
- alpha-Ribazole + Adenosylcobinamide-GDP <=> H+ + GMP + Calomide in the cytosol. Adenosylcobalamin 5'-phosphate synthase (EC 2.7.8.26), encoded by NOIBFMEG_00445.
- Nicotinate ribonucleotide + Dimethylbenzimidazole <=> H+ + Niacin + alpha-Ribazole 5'-phosphate in the cytosol. Nicotinate-nucleotide:dimethylbenzimidazole phospho-D-ribosyltransferase (EC 2.4.2.21), encoded by NOIBFMEG_00447.
- H2O + alpha-Ribazole 5'-phosphate => Phosphate + alpha-Ribazole in the cytosol. alpha-ribazole 5-phosphate phosphatase (EC 3.1.3.73), encoded by NOIBFMEG_00443.
- S-Adenosyl-L-methionine + Cobalt-precorrin 3 <=> S-Adenosyl-homocysteine + Cobalt-precorrin 4 in the cytosol. precorrin-3B C17-methyltransferase (EC 2.1.1.131), encoded by NOIBFMEG_00430.
- S-Adenosyl-L-methionine + Cobalt-precorrin 4 <=> S-Adenosyl-homocysteine + H+ + Cobalt-precorrin 5 in the cytosol. cobalt-precorrin-4 methyltransferase (EC 2.1.1.133), encoded by NOIBFMEG_00432.
- S-Adenosyl-L-methionine + Cobalt-precorrin 5B <=> S-Adenosyl-homocysteine + H+ + Cobalt-precorrin 6 in the cytosol. S-adenosyl-L-methionine:cobalt-precorrin-5B (C1)-methyltransferase (EC 2.1.1.195), encoded by NOIBFMEG_00434.
- S-Adenosyl-L-methionine + Cobalt-precorrin 6B <=> S-Adenosyl-homocysteine + H+ + Cobalt-precorrin 7 in the cytosol. rxn07588 (EC 2.1.1.-, 2.1.1.132), encoded by NOIBFMEG_00429.
- S-Adenosyl-L-methionine + Cobalt-precorrin 7 <=> S-Adenosyl-homocysteine + H+ + Cobalt-precorrin 8 in the cytosol. S-adenosyl-L-methionine:cobalt-precorrin-7 C5-methyltransferase (EC 2.1.1.289), encoded by NOIBFMEG_00429.
- S-Adenosyl-L-methionine + Cobalt-precorrin 2 <=> S-Adenosyl-homocysteine + H+ + Cobalt-factor III in the cytosol. S-adenosyl-L-methionine:cobalt-factor-II C20-methyltransferase (EC 2.1.1.151), encoded by NOIBFMEG_00433.
- 2 H+ + Cobalt-precorrin 8 <=> Cobyrinate in the cytosol. precorrin-8X methylmutase (EC 5.4.1.2, 5.4.99.60), encoded by NOIBFMEG_00424.
- 2 H2O + 2 ATP + 2 L-Glutamine + Cobyrinate => 2 ADP + 2 Phosphate + 2 L-Glutamate + 2 H+ + Cob(II)yrinate diamide in the cytosol. cobyrinate:L-glutamine amido-ligase (ADP-forming) (EC 6.3.5.11), encoded by NOIBFMEG_00428.
- ATP + L-Glutamate + tRNA-Glu => PPi + AMP + H+ + L-Glutamyl-tRNA-Glu in the cytosol. L-Glutamate:tRNA(Glu) ligase (AMP-forming) (EC 6.1.1.17, 6.1.1.24), encoded by NOIBFMEG_02141 or NOIBFMEG_02141.
- S-Adenosyl-L-methionine + Cobalt-precorrin 7 => CO2 + S-Adenosyl-homocysteine + Cobalt-precorrin 8 in the cytosol. S-adenosyl-L-methionine:precorrin-7 C15-methyltransferase (C-12-decarboxylating) (EC 2.1.1.196), encoded by NOIBFMEG_00429.
- NADPH + H+ + Cobalt-precorrin 6 <=> NADP + Cobalt-precorrin 6B in the cytosol. precorrin-6A reductase (EC 1.3.1.54), encoded by NOIBFMEG_00429.
- H2O + Cobalt-precorrin 5 <=> Acetaldehyde + Cobalt-precorrin 5B in the cytosol. cobalt-precorrin 5A acylhydrolase (EC 3.7.1.12), encoded by NOIBFMEG_00431.
- ATP + H+ + Cob(I)yrinate diamide => Triphosphate + Adenosyl cobyrinate diamide in the cytosol. ATP:cob(I)yrinic acid-a,c-diamide Cobeta-adenosyltransferase (EC 2.5.1.17), encoded by NOIBFMEG_02065.
- 4 H2O + 4 ATP + 4 L-Glutamine + Adenosyl cobyrinate diamide => 4 ADP + 4 Phosphate + 4 L-Glutamate + 4 H+ + Adenosylcobyric acid in the cytosol. adenosylcobyric acid synthase (glutamine-hydrolysing) (EC 6.3.5.10), encoded by NOIBFMEG_00425.
- ATP + 1-Aminopropan-2-ol + Adenosylcobyric acid => ADP + Phosphate + H+ + Adenosyl cobinamide in the cytosol. adenosylcobyric acid:(R)-1-aminopropan-2-ol ligase (ADP-forming) (EC 6.3.1.10), encoded by NOIBFMEG_00427.
- ATP + Adenosyl cobinamide => ADP + H+ + Adenosyl cobinamide phosphate in the cytosol. Adenosyl cobinamide kinase (EC 2.7.1.156), encoded by NOIBFMEG_00446.
- GTP + Adenosyl cobinamide => GDP + H+ + Adenosyl cobinamide phosphate in the cytosol. rxn04413 (EC 2.7.1.156), encoded by NOIBFMEG_00446.
- Co2+ + Sirohydrochlorin <=> 2 H+ + Cobalt-precorrin 2 in the cytosol. sirohydrochlorin cobalt-lyase (EC 4.99.1.3), encoded by NOIBFMEG_03165.
- ATP + H+ + Cobinamide => Triphosphate + Adenosyl cobinamide in the cytosol. ATP:cobinamide Cobeta-adenosyltransferase (EC 2.5.1.17), encoded by NOIBFMEG_02065.
- ATP + Cbl => Calomide + Triphosphate in the cytosol. ATP:cob(I)alamin Co-beta-adenosyltransferase (EC 2.5.1.17), encoded by NOIBFMEG_02065.

Genes: NOIBFMEG_00432, NOIBFMEG_00427, NOIBFMEG_00426, NOIBFMEG_00446, NOIBFMEG_00425, NOIBFMEG_00424, NOIBFMEG_00431, NOIBFMEG_00434, NOIBFMEG_00443, NOIBFMEG_00445, NOIBFMEG_00428, NOIBFMEG_00447, NOIBFMEG_00430, NOIBFMEG_00429, NOIBFMEG_00433, NOIBFMEG_02065, NOIBFMEG_02141, NOIBFMEG_03165